One carbon pool by folate in Shewanella oneidensis MR-1
Subsystem of Luo2022 - iLJ1162-genome-scale metabolic network Shewanella oneidensis MR-1 (matthew169169/aivc), a genome-scale metabolic model of Shewanella oneidensis MR-1. It holds 11 reactions and 8 genes.
The model file names no subsystems; reactions are grouped by the subsystem or pathway that their identifiers have in BiGG, VMH, KEGG or MetaCyc, so a group may be only a fragment of its pathway.

1. 5-methyltetrahydrofolate:NADP+ oxidoreductase, EC 1.5.1.20
   NADPH + H+ + 5-10-Methylenetetrahydrofolate -> NADP + 5-Methyltetrahydrofolate  (cytosol)
   Genes: SO_4054
   KEGG R01224

2. 5,10-methylenetetrahydrofolate:NADP+ oxidoreductase, EC 1.5.1.5
   NADP + 5-10-Methylenetetrahydrofolate <-> NADPH + 5-10-Methenyltetrahydrofolate  (cytosol)
   Genes: SO_1792
   KEGG R01220

3. 5,10-Methenyltetrahydrofolate 5-hydrolase(decyclizing), EC 3.5.4.9
   H2O + 5-10-Methenyltetrahydrofolate <-> H+ + 10-Formyltetrahydrofolate  (cytosol)
   Genes: SO_0560 or SO_1792
   Rhea 23703; KEGG R01655; MetaNetX MNXR101748

4. rxn03005, EC 2.1.2.2
   H2O + 5-10-Methenyltetrahydrofolate + GAR -> 2 H+ + Tetrahydrofolate + N-Formyl-GAR  (cytosol)
   Genes: SO_2761
   KEGG R04326

5. 5-Formyltetrahydrofolate:L-glutamate N-formiminotransferase, EC 2.1.2.5
   L-Glutamate + 5-Formyltetrahydrofolate <-> H+ + Tetrahydrofolate + N-Formyl-L-glutamate  (cytosol)
   Genes: SO_0031
   KEGG R03189

6. Formate:tetrahydrofolate ligase (ADP-forming), EC 6.3.4.3
   ATP + Formate + Tetrahydrofolate -> ADP + Phosphate + 10-Formyltetrahydrofolate  (cytosol)
   Genes: SO_0560
   KEGG R00943

7. 5,6,7,8-Tetrahydrofolate:NADP+ oxidoreductase, EC 1.5.1.3
   NADP + Tetrahydrofolate <-> NADPH + H+ + Dihydrofolate  (cytosol)
   Genes: SO_0772 or SO_3646
   KEGG R00939

8. Dihydrofolate:NADP+ oxidoreductase, EC 1.5.1.3
   NADP + Dihydrofolate <-> NADPH + H+ + Folate  (cytosol)
   Genes: SO_0772 or SO_3646
   Rhea 31106; KEGG R02236; MetaNetX MNXR97400

9. S Aminomethyldihydrolipoylprotein 6S tetrahydrofolate aminomethyltransferase ammonia forming, EC 2.1.2.10
   H2O + 5-10-Methenyltetrahydrofolate -> H+ + 5-Formyltetrahydrofolate  (cytosol)
   Genes: SO_2761
   Rhea 34770; KEGG R02300; MetaNetX MNXR99614

10. 5-Formyltetrahydrofolate cyclo-ligase (ADP-forming), EC 6.3.3.2
   ATP + 5-Formyltetrahydrofolate -> ADP + Phosphate + 5-10-Methenyltetrahydrofolate  (cytosol)
   Genes: SO_0774
   Rhea 10491; KEGG R02301; MetaNetX MNXR99668

11. 5-methyltetrahydrofolate:NAD+ oxidoreductase, EC 1.5.1.20
   NADH + H+ + 5-10-Methylenetetrahydrofolate -> NAD + 5-Methyltetrahydrofolate  (cytosol)
   Genes: SO_4054
   Rhea 19824; KEGG R07168; MetaNetX MNXR101751

Genes: SO_4054, SO_1792, SO_0031, SO_0560, SO_0774, SO_2761, SO_0772, SO_3646